Nitrogen metabolism in an organism or community that the file does not name
Subsystem of GCF_964239715.1 (pascalaldo/bigg_models_data), a genome-scale metabolic model of an organism or community that the file does not name. It holds 5 reactions and 5 genes.
The model file names no subsystems; reactions are grouped by the subsystem or pathway that their identifiers have in BiGG, VMH, KEGG or MetaCyc, so a group may be only a fragment of its pathway.

1. Allantoinase, EC 3.5.2.5
   Allantoin + H2O -> Allantoate + H+  (cytosol)
   Genes: CLOINNGCF_964239715_04750 or CLOINNGCF_964239715_18105

2. NADH:flavorubredoxin oxidoreductase, EC 1.7.1.14
   H+ + NADH + 2 Nitric oxide -> H2O + Nitrous oxide + NAD+  (cytosol)
   Genes: CLOINNGCF_964239715_00275 or CLOINNGCF_964239715_00835

3. Nitrous oxide reductase (nadh), EC 1.7.99.6
   H+ + Nitrous oxide + NADH -> H2O + Nitrogen + NAD+  (cytosol)

4. Nitrite Reductase (NADPH), EC 1.7.1.4
   5 H+ + 3 NADPH + Nitrite -> 2 H2O + 3 NADP+ + Ammonium  (cytosol)
   Genes: CLOINNGCF_964239715_05980

5. Ureidoglycolate hydrolase, EC 3.5.1.116, 3.5.3.19
   H2O + 2 H+ + (-)-Ureidoglycolate -> CO2 + Glyoxylate + 2 Ammonium  (cytosol)